Published model iNJ661m: Glycine, serine, alanine, and threonine metabolism
Organism: Mycobacterium tuberculosis H37Rv
3 reactions and 4 genes.
The model file names no subsystems; reactions are grouped by the subsystem or pathway that their identifiers have in BiGG, VMH, KEGG or MetaCyc, so a group may be only a fragment of its pathway.

- L-Serine + 5-6-7-8-Tetrahydrofolate -> Glycine + H2O + 5-10-Methylenetetrahydrofolate in the cytoplasm. glycine hydroxymethyltransferase, encoded by glyA1 or glyA2.
- L-Homoserine + Nicotinamide-adenine-dinucleotide <-> L-Aspartate-4-semialdehyde + H + Nicotinamide-adenine-dinucleotide-reduced in the cytoplasm. homoserine dehydrogenase NADH, encoded by thrA.
- L-Threonine <-> 2-Oxobutanoate + Ammonium in the cytoplasm. L threonine deaminse reversible, encoded by ilvA.